Alanine and aspartate metabolism in Streptococcus mutans 15VF2
Subsystem of AGORA2 Streptococcus mutans 15VF2, a genome-scale metabolic model of Streptococcus mutans 15VF2, version 2.01. It holds 8 reactions and 9 genes.

- L-alanine ⇌ D-alanine in the cytosol. Alanine Racemase (EC 5.1.1.1), encoded by 857145.3.1579.peg.
- 2 D-alanine + ATP → ADP + D-Alanyl-D-alanine + H+ + phosphate in the cytosol. D-alanine--D-alanine ligase (EC 6.3.2.4), no gene assigned.
- N-acetyl-L-aspartate(2-) + H2O → Acetate + L-aspartate in the cytosol. N-Acetyl-L-Aspartate Amidohydrolase (EC 3.5.1.15), encoded by SMU40_RS01625.
- L-aspartate + ATP + L-citrulline → AMP + N(omega)-(L-Arginino)succinate + H+ + Diphosphate in the cytosol. Argininosuccinate Synthase (EC 6.3.4.5), encoded by 857145.3.1378_23.peg.
- N(omega)-(L-Arginino)succinate ⇌ L-arginine + Fumarate in the cytosol. Argininosuccinate Lyase (EC 4.3.2.1), encoded by 857145.3.1377_26.peg or 857145.3.1671_25.peg.
- L-aspartate + ATP + L-glutamine + H2O → AMP + L-asparagine + L-glutamate + H+ + Diphosphate in the cytosol. Asparagine Synthase (Glutamine-Hydrolysing) (EC 6.3.5.4), no gene assigned.
- L-asparagine + H2O → L-aspartate + Ammonium in the cytosol. L-Asparagine Amidohydrolase / Cyanoamino Acid Metabolism / Nitrogen Metabolism Ec:3.5.1.1 Ec:3.5.1.38, encoded by 857145.3.1582_15.peg.
- 2-Oxoglutarate + L-aspartate ⇌ L-glutamate + Oxaloacetate in the cytosol. Aspartate Transaminase (EC 2.6.1.1), encoded by 857145.3.1100.peg or 857145.3.64.peg or 857145.3.678.peg.

Genes: 857145.3.1579.peg, 857145.3.1377_26.peg, 857145.3.1671_25.peg, 857145.3.1378_23.peg, 857145.3.1100.peg, 857145.3.64.peg, 857145.3.678.peg, SMU40_RS01625, 857145.3.1582_15.peg